pyruvate fermentation to ethanol I in an organism or community that the file does not name
Subsystem of ecoli_k12 (kshitijtandon/fisabio-gapseq-workshop), a genome-scale metabolic model of an organism or community that the file does not name. It holds 21 reactions and 9 genes.

reaction | equation | compartment | EC | gene rule | PMID
Acetyl-CoA:formate C-acetyltransferase | Pyruvate + CoA => Acetyl-CoA + Formate | cytosol | 2.3.1.54 | NP_415423.1 or YP_026205.1 | -
acetaldehyde:NAD+ oxidoreductase (CoA-acetylating) | NAD + CoA + Acetaldehyde <=> H+ + NADH + Acetyl-CoA | cytosol | 1.2.1.10 | NP_414885.1 or NP_416950.1 | -
Ethanol:NAD+ oxidoreductase | NAD + Ethanol <=> H+ + NADH + Acetaldehyde | cytosol | 1.1.1.1 | NP_415757.1 | -
Glycerol:NAD+ oxidoreductase | NAD + Glycerol <=> H+ + NADH + D-Glyceraldehyde | cytosol | 1.1.1.1 | NP_415757.1 or NP_417485.4 | -
butanal:NAD+ oxidoreductase (CoA-acylating) | NAD + CoA + Butanal <=> H+ + NADH + Butyryl-CoA | cytosol | 1.2.1.57 | NP_414885.1 or NP_415757.1 or NP_416950.1 | -
Retinol:NAD+ oxidoreductase | NAD + Retinol <=> H+ + NADH + Retinal | cytosol | 1.1.1.1 | NP_415757.1 | -
Propane-1,3-diol:NAD+ 1-oxidoreductase | H+ + NADH + Propanal <=> NAD + Optal | cytosol | 1.1.1.1 | NP_415757.1 or NP_416948.4 or NP_417279.2 or YP_026233.1 | -
Phenylethylalcohol:NAD+ oxidoreductase | NAD + 2-phenylethanol <=> H+ + NADH + alpha-Tolualdehyde | cytosol | 1.1.1.1 | NP_415757.1 | -
4-Hydroxyphenylethanol:NAD+ oxidoreductase | NAD + Tyrosol <=> H+ + NADH + 4-Hydroxyphenylacetaldehyde | cytosol | 1.1.1.1 | NP_415757.1 | -
rxn03282 | NAD + 5beta-Cholestane-3alpha,7alpha,26-triol <=> H+ + NADH + 3alpha,7alpha-Dihydroxy-5beta-cholestan-26-al | cytosol | 1.1.1.1 | NP_415757.1 | -
3,4-Dihydroxyphenylethyleneglycol:NAD+ oxidoreductase | NAD + 3,4-Dihydroxyphenylethyleneglycol <=> H+ + NADH + 3,4-Dihydroxymandelaldehyde | cytosol | 1.1.1.1 | NP_415757.1 | -
3-Methylbutanol:NAD(P) oxidoreductase | NAD + Isoamyl alcohol <=> H+ + NADH + 3-Methylbutanal | cytosol | 1.1.1.1 | NP_415757.1 | -
1-hydroxymethylnaphthalene:NAD+ oxidoreductase | NAD + 1-Naphthalenemethanol <=> H+ + NADH + 1-Naphthaldehyde | cytosol | 1.1.1.1 | NP_415757.1 | -
(2-naphthyl)methanol:NAD+ oxidoreductase | NAD + (2-Naphthyl)methanol <=> H+ + NADH + 2-Naphthaldehyde | cytosol | 1.1.1.1 | NP_415757.1 | -
propanoyl-CoA:formate C-propanoyltransferase | CoA + 2-Oxobutyrate => Formate + Propionyl-CoA | cytosol | 2.3.1.54 | NP_415423.1 or YP_026205.1 | -
Trichloroethanol:NAD+ oxidoreductase | H+ + NADH + Chloral hydrate => H2O + NAD + Trichloroethanol | cytosol | 1.1.1.1 | NP_415757.1 | -
alcophosphamide:NAD+ oxidoreductase | H+ + NADH + Aldophosphamide <=> NAD + Alcophosphamide | cytosol | 1.1.1.1 | NP_415757.1 | -
2-phenyl-1,3-propanediol monocarbamate:NAD+ oxidoreductase | NAD + 2-Phenyl-1,3-propanediol monocarbamate <=> H+ + NADH + 3-Carbamoyl-2-phenylpropionaldehyde | cytosol | 1.1.1.1 | NP_415757.1 | -
4-hydroxy-5-phenyltetrahydro-1,3-oxazin-2-one:NAD+ oxidoreductase | NAD + 4-Hydroxy-5-phenyltetrahydro-1,3-oxazin-2-one <=> H+ + NADH + 5-Phenyl-1,3-oxazinane-2,4-dione | cytosol | 1.1.1.1 | NP_415757.1 | -
trans-3-Chloro-2-propene-1-ol:NAD+ oxidoreductase | NAD + trans-3-Chloro-2-propene-1-ol <=> H+ + NADH + 3-Chloroallyl aldehyde | cytosol | 1.1.1.1 | NP_415757.1 | -
cis-3-Chloro-2-propene-1-ol:NAD+ oxidoreductase | NAD + cis-3-Chloro-2-propene-1-ol <=> H+ + NADH + cis-3-Chloroallyl aldehyde | cytosol | 1.1.1.1 | NP_415757.1 | -

Genes: NP_415423.1, YP_026205.1, NP_414885.1, NP_416950.1, NP_415757.1, NP_417485.4, NP_416948.4, NP_417279.2, YP_026233.1